A KEGG organism pathway
Organism: Alkalimarinus sediminis (Prokaryotes > Bacteria > other Gammaproteobacteria > Alkalimarinus) (part 2 of 2)
Projected from a reference pathway through KEGG orthologs, so not all of it need apply to this organism.

Further reactions
- D-Fructose 6-phosphate <=> D-Fructose 1,6-bisphosphate. ATP + D-Fructose 6-phosphate <=> ADP + D-Fructose 1,6-bisphosphate (R00756, EC 2.7.1.11). Catalysed by ATP-dependent phosphofructokinase / diphosphate-dependent phosphofructokinase: NNL22_11895.
- Oxaloacetate <=> Phosphoenolpyruvate. ATP + Oxaloacetate <=> ADP + Phosphoenolpyruvate + CO2 (R00341, EC 4.1.1.49). Catalysed by phosphoenolpyruvate carboxykinase (ATP): NNL22_16345.
- (S)-Malate <=> Pyruvate + CO2. (S)-Malate + NADP+ <=> Pyruvate + CO2 + NADPH + H+ (R00216, EC 1.1.1.40). Catalysed by malate dehydrogenase (oxaloacetate-decarboxylating)(NADP+): NNL22_13465.
- Sulfate <=> Adenylyl sulfate. ATP + Sulfate <=> Diphosphate + Adenylyl sulfate (R00529, EC 2.7.7.4). Catalysed by sulfate adenylyltransferase subunit 1: cysN (NNL22_02745); sulfate adenylyltransferase subunit 2: cysD (NNL22_02750).
- 3'-Phosphoadenylyl sulfate <=> Sulfite. Thioredoxin + 3'-Phosphoadenylyl sulfate <=> Thioredoxin disulfide + Sulfite + Adenosine 3',5'-bisphosphate (R02021, EC 1.8.4.8). Catalysed by phosphoadenosine phosphosulfate reductase: NNL22_05440.
- Sulfite <=> Hydrogen sulfide. Hydrogen sulfide + 3 NADP+ + 3 H2O <=> Sulfite + 3 NADPH + 3 H+ (R00858, EC 1.8.1.2). Catalysed by sulfite reductase (NADPH) hemoprotein beta-component: NNL22_05785.
- Glycolate <=> Glyoxylate. Glycolate + NAD+ <=> Glyoxylate + NADH + H+ (R00717, EC 1.1.1.29). Catalysed by glycerate dehydrogenase: NNL22_11805.
- (S)-Malate <=> Glyoxylate. (S)-Malate + CoA <=> Acetyl-CoA + H2O + Glyoxylate (R00472, EC 2.3.3.9). Catalysed by malate synthase: NNL22_05910.
- Pyruvate <=> Acetyl-CoA. Pyruvate + CoA + NAD+ <=> Acetyl-CoA + CO2 + NADH + H+ (R00209, EC 1.2.1.104). Catalysed by pyruvate dehydrogenase E1 component: aceE (NNL22_14310); dihydrolipoyl dehydrogenase: lpdA (NNL22_04925), NNL22_15315; pyruvate dehydrogenase E2 component (dihydrolipoyllysine-residue acetyltransferase): aceF (NNL22_14305).
- L-Glutamate <=> L-Glutamine. 2 L-Glutamate + NADP+ <=> L-Glutamine + 2-Oxoglutarate + NADPH + H+ (R00114, EC 1.4.1.13). Catalysed by glutamate synthase (NADPH) large chain: gltB; glutamate synthase (NADPH) small chain: NNL22_12915.
- L-Glutamate <=> 2-Oxoglutarate. L-Glutamate + NAD+ + H2O <=> 2-Oxoglutarate + Ammonia + NADH + H+ (R00243, EC 1.4.1.2). Catalysed by glutamate dehydrogenase: NNL22_04225.
- 2-Oxoglutarate <=> Succinyl-CoA. 2-Oxoglutarate + CoA + NAD+ <=> Succinyl-CoA + CO2 + NADH + H+ (R08549, EC 1.2.1.105). Catalysed by 2-oxoglutarate dehydrogenase E1 component: NNL22_04915; dihydrolipoyl dehydrogenase: lpdA, NNL22_15315; 2-oxoglutarate dehydrogenase E2 component (dihydrolipoamide succinyltransferase): odhB (NNL22_04920).
- L-Glutamate <=> L-Glutamyl-tRNA(Glu). tRNA(Glu) + L-Glutamate + ATP <=> L-Glutamyl-tRNA(Glu) + Diphosphate + AMP (R05578, EC 6.1.1.17). Catalysed by glutamyl-tRNA synthetase: gltX (NNL22_07970).
- L-Glutamyl-tRNA(Glu) <=> (S)-4-Amino-5-oxopentanoate. L-Glutamyl-tRNA(Glu) + NADPH + H+ <=> (S)-4-Amino-5-oxopentanoate + tRNA(Glu) + NADP+ (R04109, EC 1.2.1.70). Catalysed by glutamyl-tRNA reductase: hemA (NNL22_14020).
- (S)-4-Amino-5-oxopentanoate <=> 5-Aminolevulinate. 5-Aminolevulinate <=> (S)-4-Amino-5-oxopentanoate (R02272, EC 5.4.3.8). Catalysed by glutamate-1-semialdehyde 2,1-aminomutase: hemL (NNL22_01810), NNL22_11285.
- 5-Aminolevulinate <=> Porphobilinogen. 2 5-Aminolevulinate <=> Porphobilinogen + 2 H2O (R00036, EC 4.2.1.24). Catalysed by porphobilinogen synthase: hemB (NNL22_13040).
- Porphobilinogen <=> Hydroxymethylbilane. 4 Porphobilinogen + H2O <=> Hydroxymethylbilane + 4 Ammonia (R00084, EC 2.5.1.61). Catalysed by hydroxymethylbilane synthase: hemC (NNL22_17080).
- Uroporphyrinogen III <=> Precorrin 2. 2 S-Adenosyl-L-methionine + Uroporphyrinogen III <=> 2 S-Adenosyl-L-homocysteine + Precorrin 2 (R03194, EC 2.1.1.107). Catalysed by uroporphyrin-III C-methyltransferase / precorrin-2 dehydrogenase / sirohydrochlorin ferrochelatase: cobA (NNL22_03885), cysG (NNL22_05665).
- Precorrin 2 <=> Sirohydrochlorin. Precorrin 2 + NAD+ <=> Sirohydrochlorin + NADH + H+ (R03947, EC 1.3.1.76). Catalysed by uroporphyrin-III C-methyltransferase / precorrin-2 dehydrogenase / sirohydrochlorin ferrochelatase: cobA, cysG.
- Isocitrate <=> Glyoxylate. Isocitrate <=> Succinate + Glyoxylate (R00479, EC 4.1.3.1). Catalysed by isocitrate/methylisocitrate lyase: NNL22_08285.
- 3-Phospho-D-glycerate <=> 3-Phosphonooxypyruvate. 3-Phospho-D-glycerate + NAD+ <=> 3-Phosphonooxypyruvate + NADH + H+ (R01513, EC 1.1.1.95). Catalysed by D-3-phosphoglycerate dehydrogenase / 2-oxoglutarate reductase: serA (NNL22_11590).
- Glycerone phosphate <=> Methylglyoxal. Glycerone phosphate <=> Methylglyoxal + Orthophosphate (R01016, EC 4.2.3.3). Catalysed by methylglyoxal synthase: NNL22_07925.
- D-Fructose 6-phosphate <=> D-Fructose 1,6-bisphosphate. Diphosphate + D-Fructose 6-phosphate <=> Orthophosphate + D-Fructose 1,6-bisphosphate (R00764, EC 2.7.1.90). Catalysed by ATP-dependent phosphofructokinase / diphosphate-dependent phosphofructokinase: NNL22_11895.
- D-Ribose 5-phosphate <=> 5-Phospho-alpha-D-ribose 1-diphosphate. ATP + D-Ribose 5-phosphate <=> AMP + 5-Phospho-alpha-D-ribose 1-diphosphate (R01049, EC 2.7.6.1). Catalysed by ribose-phosphate pyrophosphokinase: NNL22_10330, NNL22_14045.
- Glutaconyl-1-CoA <=> Crotonoyl-CoA. Glutaconyl-1-CoA <=> Crotonoyl-CoA + CO2 (R03028, EC 1.3.8.6, 7.2.4.5). Catalysed by carboxybiotin decarboxylase: NNL22_09370.
- D-Lysine <=> 6-Amino-2-oxohexanoate. D-Lysine + 2-Oxo acid <=> 6-Amino-2-oxohexanoate + D-Amino acid (R02851, EC 2.6.1.21). Catalysed by D-alanine transaminase: NNL22_12250.
- L-Serine <=> O-Acetyl-L-serine. L-Serine + Acetyl-CoA <=> O-Acetyl-L-serine + CoA (R00586, EC 2.3.1.30). Catalysed by serine O-acetyltransferase: cysE (NNL22_04725).
- Hydrogen sulfide + O-Acetyl-L-serine <=> Acetate + L-Cysteine. O-Acetyl-L-serine + Hydrogen sulfide <=> L-Cysteine + Acetate (R00897, EC 2.5.1.47). Catalysed by cysteine synthase: cysK (NNL22_05310).
- L-Serine <=> 5,10-Methylenetetrahydromethanopterin. L-Serine + 5,6,7,8-Tetrahydromethanopterin <=> 5,10-Methylenetetrahydromethanopterin + Glycine + H2O (R09099, EC 2.1.2.1). Catalysed by glycine hydroxymethyltransferase: NNL22_12885.
- 2-Phospho-D-glycerate <=> 3-Phospho-D-glycerate (R01518, EC 5.4.2.12). Catalysed by 2,3-bisphosphoglycerate-independent phosphoglycerate mutase: gpmM (NNL22_02420).
- alpha-D-Glucose 6-phosphate <=> beta-D-Fructose 6-phosphate (R02740, EC 5.3.1.9). Catalysed by glucose-6-phosphate isomerase: pgi.
- 4-Hydroxybenzoate <=> Phenol. 4-Hydroxybenzoate <=> Phenol + CO2 (R01238, EC 4.1.1.61). Catalysed by flavin prenyltransferase: NNL22_02475.
- 4-Hydroxybenzoate <=> 4-Hydroxybenzoyl-CoA. 4-Hydroxybenzoyl-CoA + H2O <=> 4-Hydroxybenzoate + CoA (R01301, EC 3.1.2.23). Catalysed by 4-hydroxybenzoyl-CoA thioesterase: ybgC (NNL22_04315).
- S-(Hydroxymethyl)glutathione <=> S-Formylglutathione. S-(Hydroxymethyl)glutathione + NAD+ <=> S-Formylglutathione + NADH + H+ (R06983, EC 1.1.1.284). Catalysed by S-(hydroxymethyl)glutathione dehydrogenase / alcohol dehydrogenase: NNL22_06930.
- S-Formylglutathione <=> Formate. S-Formylglutathione + H2O <=> Formate + Glutathione (R00527, EC 3.1.2.12). Catalysed by S-formylglutathione hydrolase: fghA (NNL22_06925).
- L-Aspartate 4-semialdehyde <=> (2S,4S)-4-Hydroxy-2,3,4,5-tetrahydrodipicolinate. L-Aspartate 4-semialdehyde + Pyruvate <=> (2S,4S)-4-Hydroxy-2,3,4,5-tetrahydrodipicolinate + H2O (R10147, EC 4.3.3.7). Catalysed by 4-hydroxy-tetrahydrodipicolinate synthase: dapA (NNL22_04395).
- 3-Hydroxypimeloyl-CoA <=> 3-Oxopimeloyl-CoA. 3-Hydroxypimeloyl-CoA + NAD+ <=> 3-Oxopimeloyl-CoA + NADH + H+ (R05305, EC 1.1.1.35). Catalysed by 3-hydroxyacyl-CoA dehydrogenase / enoyl-CoA hydratase / 3-hydroxybutyryl-CoA epimerase: NNL22_09030; 3-hydroxyacyl-CoA dehydrogenase / enoyl-CoA hydratase / 3-hydroxybutyryl-CoA epimerase / enoyl-CoA isomerase: fadB; 3-hydroxyacyl-CoA dehydrogenase: NNL22_06655.
- 3-Oxopimeloyl-CoA <=> Glutaryl-CoA. 3-Oxopimeloyl-CoA + CoA <=> Glutaryl-CoA + Acetyl-CoA (R05586, EC 2.3.1.16). Catalysed by acetyl-CoA acyltransferase: fadA.
- Urea <=> HCO3- + Ammonia. Urea + 2 H2O <=> HCO3- + 2 Ammonia (R13420, EC 3.5.1.5). Catalysed by urease subunit alpha: ureC (NNL22_08170); urease subunit beta: NNL22_08175; urease subunit gamma: ureA (NNL22_08180).
- Ammonia <=> L-Glutamine. ATP + L-Glutamate + Ammonia <=> ADP + Orthophosphate + L-Glutamine (R00253, EC 6.3.1.2). Catalysed by glutamine synthetase: glnA (NNL22_02305), NNL22_09660, NNL22_15765.
- Acrylic acid <=> Acrylamide. Acrylic acid + Ammonia <=> Acrylamide + H2O (R05551, EC 3.5.1.4). Catalysed by amidase: NNL22_00585.
- 3'-Phosphoadenylyl sulfate <=> Adenylyl sulfate. 3'-Phosphoadenylyl sulfate + H2O <=> Adenylyl sulfate + Orthophosphate (R00508, EC 3.1.3.7). Catalysed by 3'(2'), 5'-bisphosphate nucleotidase: cysQ (NNL22_16325).
- O-Succinyl-L-homoserine + Hydrogen sulfide <=> L-Homocysteine + Succinate (R01288, EC 2.5.1.-). Catalysed by O-succinylhomoserine sulfhydrylase: NNL22_05635.
- Thiosulfate <=> Sulfite. Thiosulfate + Cyanide ion <=> Sulfite + Thiocyanate (R01931, EC 2.8.1.1). Catalysed by thiosulfate/3-mercaptopyruvate sulfurtransferase: NNL22_13885; thiosulfate sulfurtransferase: glpE (NNL22_00865).
- Carbamoyl phosphate <=> Ammonia + CO2. ATP + Ammonia + HCO3- <=> ADP + Carbamoyl phosphate + H2O (R00150, EC 2.7.2.2). Catalysed by carbamate kinase: arcC (NNL22_18000).
- D-Glucose 1-phosphate <=> UDP-glucose. UTP + D-Glucose 1-phosphate <=> Diphosphate + UDP-glucose (R00289, EC 2.7.7.9). Catalysed by UTP--glucose-1-phosphate uridylyltransferase: galU (NNL22_04465).
- UDP-glucose <=> UDP-glucuronate. UDP-glucose + H2O + 2 NAD+ <=> UDP-glucuronate + 2 NADH + 2 H+ (R00286, EC 1.1.1.22). Catalysed by UDPglucose 6-dehydrogenase: NNL22_04270.
- O-Phospho-L-serine <=> L-Serine. O-Phospho-L-serine + H2O <=> L-Serine + Orthophosphate (R00582, EC 3.1.3.3). Catalysed by phosphoserine phosphatase: serB (NNL22_13920); phosphoserine / homoserine phosphotransferase: thrH (NNL22_05445).
- Ethanol <=> Acetaldehyde. Ethanol + NAD+ <=> Acetaldehyde + NADH + H+ (R00754, EC 1.1.1.1). Catalysed by S-(hydroxymethyl)glutathione dehydrogenase / alcohol dehydrogenase: NNL22_06930.
- D-Fructose 1-phosphate <=> Glycerone phosphate. D-Fructose 1-phosphate <=> Glycerone phosphate + D-Glyceraldehyde (R02568, EC 4.1.2.13). Catalysed by fructose-bisphosphate aldolase, class I: NNL22_10925; fructose-bisphosphate aldolase, class II: fba.
- D-Glucose 1-phosphate <=> alpha-D-Glucose 6-phosphate (R00959, EC 5.4.2.2). Catalysed by phosphoglucomutase: pgm (NNL22_00905); phosphomannomutase / phosphoglucomutase: NNL22_13435.
- Butanoyl-CoA <=> Crotonoyl-CoA. Butanoyl-CoA + NAD+ <=> Crotonoyl-CoA + NADH + H+ (R01171, EC 1.3.1.44). Catalysed by enoyl-[acyl-carrier protein] reductase / trans-2-enoyl-CoA reductase (NAD+): NNL22_09940.
- Cholesterol <=> Cholest-4-en-3-one. Cholesterol + Oxygen <=> Cholest-4-en-3-one + Hydrogen peroxide (R01459, EC 1.1.3.6). Catalysed by cholesterol oxidase: NNL22_02495.
- L-Homoserine <=> O-Phospho-L-homoserine. ATP + L-Homoserine <=> ADP + O-Phospho-L-homoserine (R01771, EC 2.7.1.39). Catalysed by phosphoserine / homoserine phosphotransferase: thrH.
- O-Phospho-L-homoserine <=> L-Threonine. O-Phospho-L-homoserine + H2O <=> L-Threonine + Orthophosphate (R01466, EC 4.2.3.1). Catalysed by threonine synthase: thrC (NNL22_10760).
- L-Threonine <=> Glycine. L-Threonine <=> Glycine + Acetaldehyde (R00751, EC 4.1.2.48). Catalysed by threonine aldolase: ltaE (NNL22_11125).
- L-Homoserine <=> L-Aspartate 4-semialdehyde. L-Homoserine + NAD+ <=> L-Aspartate 4-semialdehyde + NADH + H+ (R01773, EC 1.1.1.3). Catalysed by homoserine dehydrogenase: NNL22_10765.
- L-Homoserine <=> L-Aspartate 4-semialdehyde. L-Homoserine + NADP+ <=> L-Aspartate 4-semialdehyde + NADPH + H+ (R01775, EC 1.1.1.3). Catalysed by homoserine dehydrogenase: NNL22_10765.
- L-Homoserine <=> O-Succinyl-L-homoserine. Succinyl-CoA + L-Homoserine <=> CoA + O-Succinyl-L-homoserine (R01777, EC 2.3.1.46). Catalysed by homoserine O-acetyltransferase/O-succinyltransferase: NNL22_01400.
- N-Succinyl-LL-2,6-diaminoheptanedioate <=> LL-2,6-Diaminoheptanedioate. N-Succinyl-LL-2,6-diaminoheptanedioate + H2O <=> Succinate + LL-2,6-Diaminoheptanedioate (R02734, EC 3.5.1.18). Catalysed by succinyl-diaminopimelate desuccinylase: dapE (NNL22_10080).
- LL-2,6-Diaminoheptanedioate <=> meso-2,6-Diaminoheptanedioate (R02735, EC 5.1.1.7). Catalysed by diaminopimelate epimerase: dapF (NNL22_17040).
- meso-2,6-Diaminoheptanedioate <=> L-Lysine. meso-2,6-Diaminoheptanedioate <=> L-Lysine + CO2 (R00451, EC 4.1.1.20). Catalysed by diaminopimelate decarboxylase: lysA (NNL22_17045).
- Geranoyl-CoA <=> 3-(4-Methylpent-3-en-1-yl)pent-2-enedioyl-CoA. ATP + Geranoyl-CoA + HCO3- <=> ADP + Orthophosphate + 3-(4-Methylpent-3-en-1-yl)pent-2-enedioyl-CoA (R03494, EC 6.4.1.5). Catalysed by geranyl-CoA carboxylase alpha subunit: NNL22_11450; geranyl-CoA carboxylase beta subunit: NNL22_11435.
- 3-(4-Methylpent-3-en-1-yl)pent-2-enedioyl-CoA <=> 3-Hydroxy-3-(4-methylpent-3-en-1-yl)glutaryl-CoA. 3-Hydroxy-3-(4-methylpent-3-en-1-yl)glutaryl-CoA <=> 3-(4-Methylpent-3-en-1-yl)pent-2-enedioyl-CoA + H2O (R03493, EC 4.2.1.57). Catalysed by isohexenylglutaconyl-CoA hydratase: NNL22_11445.
- 3-Hydroxy-3-(4-methylpent-3-en-1-yl)glutaryl-CoA <=> 7-Methyl-3-oxo-6-octenoyl-CoA. 3-Hydroxy-3-(4-methylpent-3-en-1-yl)glutaryl-CoA <=> 7-Methyl-3-oxo-6-octenoyl-CoA + Acetate (R08090, EC 4.1.3.4). Catalysed by hydroxymethylglutaryl-CoA lyase: NNL22_06440.
- 7-Methyl-3-oxo-6-octenoyl-CoA <=> 5-Methylhex-4-enoyl-CoA + Acetyl-CoA. 7-Methyl-3-oxo-6-octenoyl-CoA + CoA <=> 5-Methylhex-4-enoyl-CoA + Acetyl-CoA (R08091, EC 2.3.1.16). Catalysed by acetyl-CoA acyltransferase: fadA.
- (2E)-5-Methylhexa-2,4-dienoyl-CoA <=> 3-Hydroxy-5-methylhex-4-enoyl-CoA. (2E)-5-Methylhexa-2,4-dienoyl-CoA + H2O <=> 3-Hydroxy-5-methylhex-4-enoyl-CoA (R08093, EC 4.2.1.17). Catalysed by 3-hydroxyacyl-CoA dehydrogenase / enoyl-CoA hydratase / 3-hydroxybutyryl-CoA epimerase: NNL22_09030; 3-hydroxyacyl-CoA dehydrogenase / enoyl-CoA hydratase / 3-hydroxybutyryl-CoA epimerase / enoyl-CoA isomerase: fadB.
- 3-Hydroxy-5-methylhex-4-enoyl-CoA <=> 5-Methyl-3-oxo-4-hexenoyl-CoA. 3-Hydroxy-5-methylhex-4-enoyl-CoA + NAD+ <=> 5-Methyl-3-oxo-4-hexenoyl-CoA + NADH + H+ (R08094, EC 1.1.1.35). Catalysed by 3-hydroxyacyl-CoA dehydrogenase / enoyl-CoA hydratase / 3-hydroxybutyryl-CoA epimerase: NNL22_09030; 3-hydroxyacyl-CoA dehydrogenase / enoyl-CoA hydratase / 3-hydroxybutyryl-CoA epimerase / enoyl-CoA isomerase: fadB.
- 5-Methyl-3-oxo-4-hexenoyl-CoA <=> 3-Methylcrotonyl-CoA. 5-Methyl-3-oxo-4-hexenoyl-CoA + CoA <=> 3-Methylcrotonyl-CoA + Acetyl-CoA (R08095, EC 2.3.1.16). Catalysed by acetyl-CoA acyltransferase: fadA.
- O-Phospho-L-serine <=> 3-Phosphonooxypyruvate. O-Phospho-L-serine + 2-Oxoglutarate <=> 3-Phosphonooxypyruvate + L-Glutamate (R04173, EC 2.6.1.52). Catalysed by phosphoserine aminotransferase: NNL22_00910, serC (NNL22_08850).
- 2,3,4,5-Tetrahydrodipicolinate <=> (2S,4S)-4-Hydroxy-2,3,4,5-tetrahydrodipicolinate. 2,3,4,5-Tetrahydrodipicolinate + NAD+ + H2O <=> (2S,4S)-4-Hydroxy-2,3,4,5-tetrahydrodipicolinate + NADH + H+ (R04198, EC 1.17.1.8). Catalysed by 4-hydroxy-tetrahydrodipicolinate reductase: dapB (NNL22_14485).
- 2,3,4,5-Tetrahydrodipicolinate <=> (2S,4S)-4-Hydroxy-2,3,4,5-tetrahydrodipicolinate. 2,3,4,5-Tetrahydrodipicolinate + NADP+ + H2O <=> (2S,4S)-4-Hydroxy-2,3,4,5-tetrahydrodipicolinate + NADPH + H+ (R04199, EC 1.17.1.8). Catalysed by 4-hydroxy-tetrahydrodipicolinate reductase: dapB.
- 2,3,4,5-Tetrahydrodipicolinate <=> N-Succinyl-2-L-amino-6-oxoheptanedioate. Succinyl-CoA + 2,3,4,5-Tetrahydrodipicolinate + H2O <=> CoA + N-Succinyl-2-L-amino-6-oxoheptanedioate (R04365, EC 2.3.1.117). Catalysed by 2,3,4,5-tetrahydropyridine-2,6-dicarboxylate N-succinyltransferase: dapD (NNL22_10075).
- N-Succinyl-LL-2,6-diaminoheptanedioate <=> N-Succinyl-2-L-amino-6-oxoheptanedioate. N-Succinyl-LL-2,6-diaminoheptanedioate + 2-Oxoglutarate <=> N-Succinyl-2-L-amino-6-oxoheptanedioate + L-Glutamate (R04475, EC 2.6.1.17). Catalysed by acetylornithine/N-succinyldiaminopimelate aminotransferase: NNL22_10830, NNL22_13730; N-succinyldiaminopimelate aminotransferase: dapC (NNL22_10065).
- 1,2-Dichloroethane <=> 2-Chloroethanol. 1,2-Dichloroethane + H2O <=> 2-Chloroethanol + Hydrochloric acid (R05284, EC 3.8.1.5). Catalysed by haloalkane dehalogenase: NNL22_08510.
- trans-1,3-Dichloropropene <=> trans-3-Chloro-2-propene-1-ol. trans-1,3-Dichloropropene + H2O <=> trans-3-Chloro-2-propene-1-ol + Hydrochloric acid (R05367, EC 3.8.1.5). Catalysed by haloalkane dehalogenase: NNL22_08510.
- trans-3-Chloro-2-propene-1-ol <=> trans-3-Chloroallyl aldehyde. trans-3-Chloro-2-propene-1-ol + NAD+ <=> trans-3-Chloroallyl aldehyde + NADH + H+ (R05233, EC 1.1.1.1). Catalysed by S-(hydroxymethyl)glutathione dehydrogenase / alcohol dehydrogenase: NNL22_06930.
- cis-1,3-Dichloropropene <=> cis-3-Chloro-2-propene-1-ol. cis-1,3-Dichloropropene + H2O <=> cis-3-Chloro-2-propene-1-ol + Hydrochloric acid (R05368, EC 3.8.1.5). Catalysed by haloalkane dehalogenase: NNL22_08510.
- cis-3-Chloro-2-propene-1-ol <=> cis-3-Chloroallyl aldehyde. cis-3-Chloro-2-propene-1-ol + NAD+ <=> cis-3-Chloroallyl aldehyde + NADH + H+ (R05234, EC 1.1.1.1). Catalysed by S-(hydroxymethyl)glutathione dehydrogenase / alcohol dehydrogenase: NNL22_06930.
- 1,3,4,6-Tetrachloro-1,4-cyclohexadiene <=> 2,4,5-Trichloro-2,5-cyclohexadiene-1-ol. 1,3,4,6-Tetrachloro-1,4-cyclohexadiene + H2O <=> 2,4,5-Trichloro-2,5-cyclohexadiene-1-ol + Hydrochloric acid (R05369, EC 3.8.1.5). Catalysed by haloalkane dehalogenase: NNL22_08510.
- 2,4,5-Trichloro-2,5-cyclohexadiene-1-ol <=> 2,5-Dichloro-2,5-cyclohexadiene-1,4-diol. 2,4,5-Trichloro-2,5-cyclohexadiene-1-ol + H2O <=> 2,5-Dichloro-2,5-cyclohexadiene-1,4-diol + Hydrochloric acid (R05370, EC 3.8.1.5). Catalysed by haloalkane dehalogenase: NNL22_08510.
- Benzoylacetyl-CoA <=> Benzoyl-CoA. Benzoylacetyl-CoA + CoA <=> Benzoyl-CoA + Acetyl-CoA (R05506, EC 2.3.1.16). Catalysed by acetyl-CoA acyltransferase: fadA.
- 1-Hydroxymethylnaphthalene <=> 1-Naphthaldehyde. 1-Hydroxymethylnaphthalene + NAD+ <=> 1-Naphthaldehyde + NADH + H+ (R06917, EC 1.1.1.1). Catalysed by S-(hydroxymethyl)glutathione dehydrogenase / alcohol dehydrogenase: NNL22_06930.
- (2-Naphthyl)methanol <=> 2-Naphthaldehyde. (2-Naphthyl)methanol + NAD+ <=> 2-Naphthaldehyde + NADH + H+ (R06927, EC 1.1.1.1). Catalysed by S-(hydroxymethyl)glutathione dehydrogenase / alcohol dehydrogenase: NNL22_06930.
- 2-Phenylacetamide <=> Phenylacetic acid. 2-Phenylacetamide + H2O <=> Phenylacetic acid + Ammonia (R02540, EC 3.5.1.4). Catalysed by amidase: NNL22_00585.
- beta-1,2,3,4,5,6-Hexachlorocyclohexane <=> beta-2,3,4,5,6-Pentachlorocyclohexanol. beta-1,2,3,4,5,6-Hexachlorocyclohexane + H2O <=> beta-2,3,4,5,6-Pentachlorocyclohexanol + Hydrochloric acid (R07669, EC 3.8.1.5). Catalysed by haloalkane dehalogenase: NNL22_08510.
- beta-2,3,4,5,6-Pentachlorocyclohexanol <=> beta-2,3,5,6-Tetrachloro-1,4-cyclohexanediol. beta-2,3,4,5,6-Pentachlorocyclohexanol + H2O <=> beta-2,3,5,6-Tetrachloro-1,4-cyclohexanediol + Hydrochloric acid (R07670, EC 3.8.1.5). Catalysed by haloalkane dehalogenase: NNL22_08510.
- Benzamide <=> Benzoate. Benzamide + H2O <=> Benzoate + Ammonia (R05590, EC 3.5.1.4). Catalysed by amidase: NNL22_00585.
- Links (R)-(+)-Citronellal and Citronellate. (R)-(+)-Citronellal + NAD+ + H2O <=> Citronellate + NADH + H+ (R08087, EC 1.2.1.-). Catalysed by citronellol/citronellal dehydrogenase: NNL22_11430; citronellol/citronellal dehydrogenase: NNL22_11455.
- Citronellate <=> Citronellyl-CoA. Citronellate + CoA + ATP <=> Citronellyl-CoA + AMP + Diphosphate (R08088, EC 6.2.1.-). Catalysed by citronellyl-CoA synthetase: NNL22_15015.
- Citronellyl-CoA <=> Geranoyl-CoA. Citronellyl-CoA + Acceptor <=> Geranoyl-CoA + Reduced acceptor (R08089, EC 1.3.99.-). Catalysed by citronellyl-CoA dehydrogenase: atuD (NNL22_11440).
- Links (S)-(-)-Citronellal and Citronellate. (S)-(-)-Citronellal + NAD+ + H2O <=> Citronellate + NADH + H+ (R08096, EC 1.2.1.-). Catalysed by citronellol/citronellal dehydrogenase: NNL22_11430; citronellol/citronellal dehydrogenase: NNL22_11455.
- Links beta-Citronellol and (R)-(+)-Citronellal. beta-Citronellol + NAD+ <=> (R)-(+)-Citronellal + NADH + H+ (R10125, EC 1.1.1.-). Catalysed by citronellol/citronellal dehydrogenase: NNL22_11430; citronellol/citronellal dehydrogenase: NNL22_11455.
- Links (-)-Citronellol and (S)-(-)-Citronellal. (-)-Citronellol + NAD+ <=> (S)-(-)-Citronellal + NADH + H+ (R10126, EC 1.1.1.-). Catalysed by citronellol/citronellal dehydrogenase: NNL22_11430; citronellol/citronellal dehydrogenase: NNL22_11455.
- 3,24-Dioxocholest-4-en-26-oyl-CoA <=> 3-Oxochol-4-en-24-oyl-CoA. 3,24-Dioxocholest-4-en-26-oyl-CoA + CoA <=> 3-Oxochol-4-en-24-oyl-CoA + Propanoyl-CoA (R13467, EC 2.3.1.16). Catalysed by acetyl-CoA acyltransferase: fadA.
- 3,22-Dioxochol-4-en-24-oyl-CoA <=> 3-Oxopregnene-20-carboxyl-CoA. 3,22-Dioxochol-4-en-24-oyl-CoA + CoA <=> 3-Oxopregnene-20-carboxyl-CoA + Acetyl-CoA (R13471, EC 2.3.1.16). Catalysed by acetyl-CoA acyltransferase: fadA.
- 3-[(3aS,4S,5R,7aS)-5-Hydroxy-7a-methyl-1-oxooctahydro-1H-inden-4-yl]-3-oxopropanoyl-CoA <=> (3aS,4S,5R,7aS)-5-Hydroxy-7a-methyl-1-oxooctahydro-1H-indene-4-carboxyl-CoA + Acetyl-CoA. 3-[(3aS,4S,5R,7aS)-5-Hydroxy-7a-methyl-1-oxooctahydro-1H-inden-4-yl]-3-oxopropanoyl-CoA + CoA <=> (3aS,4S,5R,7aS)-5-Hydroxy-7a-methyl-1-oxooctahydro-1H-indene-4-carboxyl-CoA + Acetyl-CoA (R13479, EC 2.3.1.16). Catalysed by acetyl-CoA acyltransferase: fadA.
- 9-Carboxy-6-methyl-3,7-dioxononanoyl-CoA <=> 7-Carboxy-4-methyl-5-oxoheptanoyl-CoA. 9-Carboxy-6-methyl-3,7-dioxononanoyl-CoA + CoA <=> 7-Carboxy-4-methyl-5-oxoheptanoyl-CoA + Acetyl-CoA (R13483, EC 2.3.1.16). Catalysed by acetyl-CoA acyltransferase: fadA.

Other genes on the map
- NNL22_03555: CoA transferase [K01796; EC 5.1.99.4]

This pathway is Microbial metabolism in diverse environments - Alkalimarinus sediminis.
KEGG pathway asem01120

Modules complete in this genome
- Ectoine biosynthesis, aspartate => ectoine (M00033)
- Pentose phosphate pathway, non-oxidative phase, fructose-6P => ribose-5P (M00007)
- Entner-Doudoroff pathway, glucose-6P => glyceraldehyde-3P + pyruvate (M00008)
- Denitrification, nitrate => nitrogen (M00529)
- Assimilatory nitrate reduction, nitrate => ammonia (M00531)
- Phosphate acetyltransferase-acetate kinase pathway, acetyl-CoA => acetate (M00579)
- Methylcitrate cycle (M00982)
